D-Alanine metabolism in Oceanobacillus iheyensis (strain DSM 14371 / JCM 11309 / KCTC 3954 / HTE831)
Subsystem of Path2Models BMID000000140935, a genome-scale metabolic model of Oceanobacillus iheyensis (strain DSM 14371 / JCM 11309 / KCTC 3954 / HTE831). It holds 3 reactions and 8 genes.
The model assigns no subsystems; reactions are grouped by the KEGG pathway of their KEGG reaction, so a group may be only a fragment of its pathway. Arrows are two-way because the pipeline did not curate directions.

1. D-alanine:D-alanine ligase (ADP-forming), EC 6.3.2.4
   H(+) + D-alanyl-D-alanine + ADP + phosphate <=> 2 D-alanine zwitterion + ATP  (intracellular)
   Genes: OB1306 or MetaCyc_GI2A_1386_MONOMER

2. D-Alanine:2-oxoglutarate aminotransferase, EC 2.6.1.21
   pyruvate + D-glutamate <=> D-alanine zwitterion + 2-oxoglutarate  (intracellular)
   Genes: OB1083 or MetaCyc_GI2A_1158_MONOMER

3. alanine racemase, EC 5.1.1.1
   D-alanine zwitterion <=> L-alanine zwitterion  (intracellular)
   Genes: OB3149 or OB3226 or MetaCyc_GI2A_3239_MONOMER or MetaCyc_GI2A_3314_MONOMER